Mycolic acid biosynthesis - Streptococcus agalactiae CJB111
KEGG pathway sagj00074
Organism: Streptococcus agalactiae CJB111 (Prokaryotes > Bacteria > Bacilli > Streptococcus)
Derived from the reference map by orthology, which does not show that the pathway is active here.
Class: Metabolism > Lipid metabolism

Mycolic acids are alpha-alkyl, beta-hydroxy long-chain fatty acids, which are essential components of the cell walls of mycobacteria and related bacteria such as Nocardia and Rhodococcus. The structures of mycolic acids are composed of a meromycolic chain and an alpha-branch. Functional groups and carbon chain lengths vary depending on the genus, species and strain levels of bacteria. Corynebacteria also synthesize mycolic acids, called corynomycolic acids, which are shorter and less modified than mycobacterial mycolic acids. In mycobacteria, the biosynthetic pathway starts with de novo synthesis and elongation of fatty acids by FAS I and FAS II, respectively. FAS II products undergo further elongation, desaturation and modification to produce meromycolic acids, while carboxylation of very-long-chain acyl-CoA further elongated by FAS I yields carboxyacyl-CoA (alpha-branch). Mycolic beta-ketoester formed by condensation of the activated meromycolic chain and the carboxylated acyl chain, upon reduction, leads to the mature mycolate, TMM (trehalose monomycolate). Mycolyltransferase (Ag85) then catalyzes the transfer of a mycolate from TMM to the cell wall arabinogalactan and to other TMMs to form mAGP and TDM (trehalose dimycolate), respectively.

[Reactions]
* Malonyl-CoA + Acyl-carrier protein => Malonyl-[acyl-carrier protein]. Malonyl-CoA + Acyl-carrier protein <=> CoA + Malonyl-[acyl-carrier protein] (R01626, EC 2.3.1.39). Catalysed by [acyl-carrier-protein] S-malonyltransferase: fabD (ID870_07595).
* Apo-[acyl-carrier protein] => Acyl-carrier protein. CoA + Apo-[acyl-carrier protein] <=> Adenosine 3',5'-bisphosphate + Acyl-carrier protein (R01625, EC 2.7.8.7). Catalysed by holo-[acyl-carrier protein] synthase: ID870_01315.

[Other genes on the map]
* ID870_05945: acyl carrier protein [K02078]
* ID870_07605: acyl carrier protein [K02078]

[Compounds on the reference map, across all species]
Acetyl-CoA; D-Glucose; Malonyl-CoA; Acyl-carrier protein; alpha,alpha-Trehalose; Malonyl-[acyl-carrier protein]; Long-chain acyl-CoA; Apo-[acyl-carrier protein]; Long-chain acyl-[acyl-carrier protein]; Very-long-chain acyl-CoA; Glucose monomycolate; Very-long-chain alpha-carboxyacyl-CoA; Long-chain 3-oxoacyl-[acyl-carrier protein]; Long-chain (3R)-3-hydroxyacyl-[acyl-carrier protein]; Long-chain trans-2-enoyl-[acyl-carrier protein]; Very-long-chain acyl-[acyl-carrier protein]; Very-long-chain 3-oxoacyl-[acyl-carrier protein]; Very-long-chain (3R)-3-hydroxyacyl-[acyl-carrier protein]; Very-long-chain trans-2-enoyl-[acyl-carrier protein]; Ultra-long-chain mono-unsaturated acyl-[acyl-carrier protein]; Ultra-long-chain mono-unsaturated 3-oxo-fatty acyl-[acyl-carrier protein]; Ultra-long-chain mono-unsaturated (3R)-3-hydroxyacyl-[acyl-carrier protein]; Ultra-long-chain mono-unsaturated trans-2-enoyl-[acyl-carrier protein]; Ultra-long-chain di-unsaturated acyl-[acyl-carrier protein]; Ultra-long-chain di-unsaturated 3-oxo-fatty acyl-[acyl-carrier protein]; Ultra-long-chain di-unsaturated (3R)-3-hydroxyacyl-[acyl-carrier protein]; Ultra-long-chain di-unsaturated trans-2-enoyl-[acyl-carrier protein]; Meromycolic acid; Meromycoloyl-[acp Pks13]; Trehalose mycolic-beta-ketoester; Trehalose monomycolate; Trehalose dimycolate; Mycolic acid; mAGP

[Related pathways]
* Fatty acid biosynthesis; Starch and sucrose metabolism
